# Sulfur cycle - Phenylobacterium montanum
KEGG pathway caul01320
Organism: Phenylobacterium montanum (Prokaryotes > Bacteria > Alphaproteobacteria > Phenylobacterium)
Genes are placed on KEGG's reference pathway by orthology. The organism may not use every step.
Class: Pathway map

Assimilatory sulfate reduction, sulfate => H2S (module M00176, partly present)
1. Sulfate => Adenylyl sulfate. ATP + Sulfate <=> Diphosphate + Adenylyl sulfate (R00529, EC 2.7.7.4). Catalysed by bifunctional enzyme CysN/CysC: cysN (KCG34_00005), cysN (KCG34_03955); sulfate adenylyltransferase subunit 2: cysD (KCG34_00010), cysD (KCG34_03950).
2. Adenylyl sulfate => 3'-Phosphoadenylyl sulfate. ATP + Adenylyl sulfate <=> ADP + 3'-Phosphoadenylyl sulfate (R00509, EC 2.7.1.25). Catalysed by bifunctional enzyme CysN/CysC: cysN.
3. 3'-Phosphoadenylyl sulfate => Sulfite. Thioredoxin + 3'-Phosphoadenylyl sulfate <=> Thioredoxin disulfide + Sulfite + Adenosine 3',5'-bisphosphate (R02021, EC 1.8.4.8). Catalysed by phosphoadenosine phosphosulfate reductase: KCG34_02325.
4. Sulfite => Hydrogen sulfide. Hydrogen sulfide + 3 NADP+ + 3 H2O <=> Sulfite + 3 NADPH + 3 H+ (R00858, EC 1.8.1.2). Catalysed by sulfite reductase (NADPH) hemoprotein beta-component: KCG34_02315.

Further reactions
Thiosulfate => Tetrathionate. 2 Thiosulfate + 2 Ferricytochrome c <=> Tetrathionate + 2 Ferrocytochrome c (R00029, EC 1.8.2.2). Catalysed by thiosulfate dehydrogenase: KCG34_11650.
Hydrogen sulfide => L-Cysteine. O-Acetyl-L-serine + Hydrogen sulfide <=> L-Cysteine + Acetate (R00897, EC 2.5.1.47). Catalysed by cysteine synthase: KCG34_03390, cysK (KCG34_21625).
Links Tetrathionate and Thiosulfate. Tetrathionate + 2 e- <=> 2 Thiosulfate (R10150). Catalysed by tetrathionate reductase subunit B: KCG34_10310.

Modules complete in this genome
Cysteine biosynthesis, serine => cysteine (M00021)
